One subsystem of Path2Models BMID000000141036, a genome-scale metabolic model of Nocardia cyriacigeorgica (strain GUH-2): 4 reactions and 6 genes.
The model assigns no subsystems; reactions are grouped by the KEGG pathway of their KEGG reaction, so a group may be only a fragment of its pathway. Arrows are two-way because the pipeline did not curate directions.

1. dTDP-6-deoxy-L-talose:NADP+ 4-oxidoreductase, EC 1.1.1.133, 1.1.1.134
   H(+) + dTDP-4-dehydro-6-deoxy-L-mannose(2-) + NADPH ⇌ NADP(+) + dTDP-6-deoxy-beta-L-mannose  (intracellular)
   Genes: NOCYR_4357

2. dTDP-4-dehydro-6-deoxy-D-glucose 3,5-epimerase, EC 5.1.3.13
   dTDP-4-dehydro-6-deoxy-L-mannose(2-) ⇌ dTDP-4-dehydro-6-deoxy-alpha-D-glucose  (intracellular)
   Genes: NOCYR_0161

3. dTDPglucose 4,6-hydro-lyase, EC 4.2.1.46
   H2O + dTDP-4-dehydro-6-deoxy-alpha-D-glucose ⇌ dTDP-alpha-D-glucose  (intracellular)
   Genes: NOCYR_0165 or NOCYR_3292 or NOCYR_5383

4. dTTP:alpha-D-glucose-1-phosphate thymidylyltransferase, EC 2.7.7.24, 2.7.7.33
   H(+) + diphosphate(3-) + dTDP-alpha-D-glucose ⇌ H(+) + dTTP(3-) + alpha-D-glucose 1-phosphate(2-)  (intracellular)
   Genes: NOCYR_0162

Genes: NOCYR_4357, NOCYR_0161, NOCYR_0165, NOCYR_3292, NOCYR_5383, NOCYR_0162

Subsystem: Polyketide sugar unit biosynthesis